1977873.0 (lanl/friendlyNets): Pentose phosphate pathway
Organism: Acinetobacter sp. ANC 3813
8 reactions and 7 genes.
The model file names no subsystems; reactions are grouped by the subsystem or pathway that their identifiers have in BiGG, VMH, KEGG or MetaCyc, so a group may be only a fragment of its pathway.

- D-Ribose + ATP -> ADP + H+ + ribose-5-phosphate in the cytosol. ATP:D-ribose 5-phosphotransferase (EC 2.7.1.15), encoded by WP_086211873.1.
- ribose-5-phosphate <-> D-Ribulose5-phosphate in the cytosol. D-ribose-5-phosphate aldose-ketose-isomerase (EC 5.3.1.6), encoded by WP_086211862.1.
- D-Ribulose5-phosphate <-> D-Xylulose5-phosphate in the cytosol. D-Ribulose-5-phosphate 3-epimerase (EC 5.1.3.1), encoded by WP_086213605.1.
- Glyceraldehyde3-phosphate + Sedoheptulose7-phosphate <-> ribose-5-phosphate + D-Xylulose5-phosphate in the cytosol. Sedoheptulose-7-phosphate:D-glyceraldehyde-3-phosphate glycolaldehyde transferase (EC 2.2.1.1), encoded by WP_086211992.1.
- ATP + ribose-5-phosphate <-> AMP + H+ + PRPP in the cytosol. ATP:D-ribose-5-phosphate diphosphotransferase (EC 2.7.6.1), encoded by WP_086211375.1.
- Ribose 1,5-bisphosphate + ATP -> ADP + H+ + PRPP in the cytosol. ATP:ribose-1,5-bisphosphate phosphotransferase (EC 2.7.4.23), encoded by WP_213034165.1.
- Sedoheptulose7-phosphate + Glyceraldehyde3-phosphate <-> D-fructose-6-phosphate + D-Erythrose4-phosphate in the cytosol. sedoheptulose-7-phosphate:D-glyceraldehyde-3-phosphate glyceronetransferase (EC 2.2.1.2), encoded by WP_086214037.1.
- deoxyribose-5-phosphate + ADP + H+ <-> Thyminose + ATP in the cytosol. Deoxyribokinase (EC 2.7.1.15), encoded by WP_086211873.1.